Phenylpropanoid biosynthesis in Bacillus cereus Rock1 15
Subsystem of AGORA2 Bacillus cereus Rock1 15, a genome-scale metabolic model of Bacillus cereus Rock1 15, version 2.01. It holds 4 reactions and 2 genes.

reaction | equation | compartment | EC | gene rule | PMID
CALDHOR: Coniferyl aldehyde:NADP oxidoreductase | Coniferaldehyde + H2O + NADP+ <=> Ferulate + 2 H+ + NADPH | cytosol | - | BCERE0018_RS21375 or WP_000547868.1 | -
CALDOR: Coniferyl aldehyde:NAD oxidoreductase | Coniferaldehyde + H2O + NAD+ <=> Ferulate + 2 H+ + NADH | cytosol | - | WP_000547868.1 or BCERE0018_RS21375 | -
SALDOR: sinapoyl aldehyde:NADP oxidoreductase | H2O + NADP+ + Sinapaldehyde <=> 2 H+ + NADPH + Sinapate | cytosol | - | BCERE0018_RS21375 or WP_000547868.1 | -
SPLALDOR: sinapoyl aldehyde:NAD oxidoreductase | H2O + NAD+ + Sinapaldehyde <=> 2 H+ + NADH + Sinapate | cytosol | - | WP_000547868.1 or BCERE0018_RS21375 | -